Organism: Escherichia coli
Category: Metabolic

Summary:
Phospholipids are membrane components in E. coli. The major phospholipids of E. coli are phosphatidylethanolamine, phosphatidylglycerol and cardiolipin. All phospholipids contain sn-glycerol-3-phosphate esterified with fatty acids at the sn-1 and sn-2 positions. The reaction starts from a glycerone phosphate (dihydroxyacetone phosphate) produced in glycolysis. The glycerone phosphate is transformed to a sn-glycerol 3-phosphate (glycerol 3 phosphate) by NADPH driven glycerol-3-phosphate dehydrogenase. Sn-glycerol 3-phosphate is transformed to a 1-acyl-sn-glycerol 3-phosphate(1-oleyl-2-lyso-phosphatidate , 1-palmitoylglycerol 3-phosphate , 1-stearoyl-sn-glycerol 3-phosphate). This can be achieve by a sn-glycerol-3-phosphate 1-0-acyltransferase that interacts either with a long-chain acyl-CoA or with an acyl-[acp]. The 1-acyl-sn-glycerol 3-phosphate is transformed into a 1,2-diacyl-sn-glycerol 3-phosphate through a 1-acylglycerol-3-phosphate O-acyltransferase. This compound is then converted into a CPD-diacylglycerol through a CTP (phosphatidate cytididyltransferase. CPD-diacylglycerol can be transformed either to a L-1-phosphatidylserine or a L-1-phosphatidylglycerol-phosphate through a phosphatidylserine synthase or a phosphatidylglycerophosphate synthase respectively. The L-1-phosphatidylserine transforms into L-1-phosphatidylethanolamine through a phosphatidylserine decarboxylase, o the other hand L-1-phosphatidylglycerol-phosphate gets transformed into a L-1-phosphatidyl-glycerol through a phosphatidylglycerophosphatase. These 2 products combines produce a cardiolipin and a ethanolamine. The L-1 phosphatidyl-glycerol can also interact with cardiolipin synthase resulting in a glycerol and a cardiolipin.

References:
PMID 26443744

Pathway: Phospholipid Biosynthesis CL(10:0/16:1(9Z)/20:1(13Z)/24:0) (PW757160)